One subsystem of Path2Models BMID000000141371, a genome-scale metabolic model of Nitrosococcus watsoni (strain C-113): 21 reactions and 28 genes.
The model assigns no subsystems; reactions are grouped by the KEGG pathway of their KEGG reaction, so a group may be only a fragment of its pathway. Arrows are two-way because the pipeline did not curate directions.

1. CDP-diacylglycerol:L-serine 3-phosphatidyltransferase, EC 2.7.8.8
   H(+) + CMP + 3-sn-phosphatidyl-L-serine <-> a CDP-diacylglycerol + L-serine  (intracellular)
   Genes: Nwat_0617 or MetaCyc_GHXU_629_MONOMER

2. CTP:phosphatidate cytidyltransferase, EC 2.7.7.41
   H(+) + diphosphate(3-) + a CDP-diacylglycerol <-> H(+) + a 1,2-diacylglycerol-3-phosphate + CTP(3-)  (intracellular)
   Genes: Nwat_2297 or MetaCyc_GHXU_2344_MONOMER

3. acyl-CoA:1-acyl-sn-glycerol-3-phosphate 2-O-acyltransferase, EC 2.3.1.51
   a 1,2-diacylglycerol-3-phosphate + CoA <-> 1-acyl-sn-glycerol 3-phosphate + acyl-CoA  (intracellular)
   Genes: Nwat_2728 or MetaCyc_GHXU_2777_MONOMER

4. acyl-CoA:sn-glycerol-3-phosphate 1-O-acyltransferase, EC 2.3.1.15
   CoA + 1-acyl-sn-glycerol 3-phosphate <-> acyl-CoA + sn-glycerol 3-phosphate(2-)  (intracellular)
   Genes: Nwat_0038 or Nwat_1463 or MetaCyc_GHXU_38_MONOMER

5. sn-Glycero-3-phosphoethanolamine glycerophosphohydrolase, EC 3.1.4.2, 3.1.4.46
   H2O + sn-glycero-3-phosphoethanolamine zwitterion <-> H(+) + ethanolamine + sn-glycerol 3-phosphate(2-)  (intracellular)
   Genes: Nwat_1439 or Nwat_1914

6. L-1-phosphatidylethanolamine:L-serine phosphatidyltransferase, EC 2.7.8.29
   ethanolamine + 3-sn-phosphatidyl-L-serine <-> sn-glycero-3-phosphoethanolamine zwitterion + L-serine  (intracellular)
   Genes: Nwat_2984

7. Phsophatidyl-L-serine carboxy-lyase, EC 4.1.1.65
   H(+) + 3-sn-phosphatidyl-L-serine <-> CO(2) + sn-glycero-3-phosphoethanolamine zwitterion  (intracellular)
   Genes: Nwat_2984 or MetaCyc_GHXU_3033_MONOMER

8. 2-Acyl-sn-glycero-3-phosphoethanolamine O-acyltransferase, EC 2.3.1.40
   2-acyl-sn-glycero-3-phosphoethanolamine + acyl-[acyl-carrier protein] <-> sn-glycero-3-phosphoethanolamine zwitterion + holo-[acyl-carrier protein]  (intracellular)
   Genes: Nwat_2226

9. S-Adenosyl-L-methionine:phosphatidylethanolamine N-methyltransferase, EC 2.1.1.17
   H(+) + S-adenosyl-L-homocysteine + phosphatidyl-N-methylethanolamine <-> S-adenosyl-L-methionine + sn-glycero-3-phosphoethanolamine zwitterion  (intracellular)
   Genes: Nwat_0780 or MetaCyc_GHXU_800_MONOMER

10. S-Adenosyl-L-methionine:phosphatidyl-N-dimethylethanolamine N-methyltransferase, EC 2.1.1.16, 2.1.1.71
   H(+) + a 1,2-diacyl-sn-glycero-3-phosphocholine + S-adenosyl-L-homocysteine <-> S-adenosyl-L-methionine + phosphatidyl-N,N-dimethylethanolamine  (intracellular)
   Genes: Nwat_0780 or MetaCyc_GHXU_800_MONOMER

11. S-Adenosyl-L-methionine:phosphatidyl-N-methylethanolamine N-methyltransferase, EC 2.1.1.16, 2.1.1.71
   H(+) + S-adenosyl-L-homocysteine + phosphatidyl-N,N-dimethylethanolamine <-> S-adenosyl-L-methionine + phosphatidyl-N-methylethanolamine  (intracellular)
   Genes: Nwat_0780 or MetaCyc_GHXU_800_MONOMER

12. sn-Glycerol-3-phosphate:NAD+ 2-oxidoreductase, EC 1.1.1.261, 1.1.1.8, 1.1.1.94
   H(+) + NADH(2-) + glycerone phosphate <-> sn-glycerol 3-phosphate(2-) + NAD(+)  (intracellular)
   Genes: Nwat_0033

13. sn-Glycerol-3-phosphate:NADP+ 2-oxidoreductase, EC 1.1.1.261, 1.1.1.94
   H(+) + NADPH + glycerone phosphate <-> NADP(+) + sn-glycerol 3-phosphate(2-)  (intracellular)
   Genes: Nwat_0033 or MetaCyc_GHXU_33_MONOMER

14. sn-Glycerol-3-phosphate:(acceptor) 2-oxidoreductase, EC 1.1.5.3, 1.1.99.5
   H(+) + sn-glycerol 3-phosphate(2-) + FAD <-> H(+) + FADH2 + glycerone phosphate  (intracellular)
   Genes: Nwat_2786

15. Phosphatidylglycerophosphate phosphohydrolase, EC 3.1.3.27
   H2O + 3-(3-sn-phosphatidyl)-sn-glycerol 1-phosphate <-> sn-glycerol 3-phosphate(2-) + phosphate  (intracellular)
   Genes: Nwat_2305 or MetaCyc_GHXU_2352_MONOMER

16. sn-Glycero-3-phosphocholine glycerophosphohydrolase, EC 3.1.4.2, 3.1.4.46
   H2O + L-alpha-glycerophosphocholine <-> H(+) + sn-glycerol 3-phosphate(2-) + choline  (intracellular)
   Genes: Nwat_1439 or Nwat_1914

17. Phosphatidylcholine phosphatidohydrolase, EC 3.1.4.4
   H(+) + a 1,2-diacylglycerol-3-phosphate + choline <-> a 1,2-diacyl-sn-glycero-3-phosphocholine + H2O  (intracellular)
   Genes: MetaCyc_GHXU_1748_MONOMER

18. CDP-diacylglycerol:sn-glycerol-3-phosphate 3-phosphatidyltransferase, EC 2.7.8.5
   H(+) + CMP + 3-(3-sn-phosphatidyl)-sn-glycerol 1-phosphate <-> a CDP-diacylglycerol + sn-glycerol 3-phosphate(2-)  (intracellular)
   Genes: Nwat_1485 or Nwat_1838 or Nwat_3037 or MetaCyc_GHXU_1518_MONOMER

19. CDP-diacylglycerol:phosphatidylglycerol 3-phosphatidyltransferase, EC 2.7.8.-, 2.7.8.5
   H(+) + CMP + a cardiolipin <-> a CDP-diacylglycerol + sn-glycerol 3-phosphate(2-)  (intracellular)
   Genes: Nwat_1443

20. R07390, EC 2.7.8.-
   alditol + a cardiolipin <-> 2 sn-glycerol 3-phosphate(2-)  (intracellular)
   Genes: Nwat_1443

21. ATP:1,2-diacylglycerol 3-phosphotransferase, EC 2.7.1.107
   H(+) + a 1,2-diacylglycerol-3-phosphate + ADP <-> ATP + 1,2-diacyl-sn-glycerol  (intracellular)
   Genes: MetaCyc_GHXU_1688_MONOMER

Subsystem: Glycerophospholipid metabolism